Pathway: Polyketide sugar unit biosynthesis - Escherichia coli KO11FL
KEGG pathway ekf00523
Organism: Escherichia coli KO11FL (Prokaryotes > Bacteria > Enterobacteria > Escherichia)
Derived from the reference map by orthology, which does not show that the pathway is active here.
Class: Metabolism > Metabolism of terpenoids and polyketides

dTDP-L-Rha biosynthesis, Glc-1P => dTDP-L-Rha (module M00793, partly present)
Step 1: D-Glucose 1-phosphate => dTDP-glucose. dTTP + D-Glucose 1-phosphate <=> Diphosphate + dTDP-glucose (R02328, EC 2.7.7.24). Catalysed by glucose-1-phosphate thymidylyltransferase: rffH (KO11_03955).
Step 2: dTDP-glucose => dTDP-4-oxo-6-deoxy-D-glucose. dTDP-glucose <=> dTDP-4-oxo-6-deoxy-D-glucose + H2O (R06513, EC 4.2.1.46). Catalysed by dTDP-glucose 4,6-dehydratase: rffG (KO11_03950).
Step 3: dTDP-4-oxo-6-deoxy-D-glucose => dTDP-4-dehydro-beta-L-rhamnose. Reaction R06514. No gene is listed for this step.
Step 4: dTDP-4-dehydro-beta-L-rhamnose => dTDP-L-rhamnose. Reaction R02777. No gene is listed for this step.
